Arnold2014_WT_cold_Loopless_tpt1 (HAHerrmann/FluxSamplingCol0Fum2): sucrose synthesis
Organism: Arabidopsis thaliana
4 reactions and 6 genes.

1. F6P kinase, EC 2.7.1.105
   Fructose 6-phosphate + ATP => Fructose 2,6-bisphosphate + ADP + H+, proton  (cytosol)
   Genes: 4*(F2KP [AT1G07110]) Closed in the default model.

2. F26BP phosphorylase, EC 3.1.3.46
   Fructose 2,6-bisphosphate + H2O, water => Fructose 6-phosphate + Orthophosphate  (cytosol)
   Genes: 4*(F2KP [AT1G07110]) Closed in the default model.

3. S6P synthase, EC 2.4.1.14
   UDP-Glucose + Fructose 6-phosphate => Sucrose-6-phosphate + Uridine diphosphate  (cytosol)
   Genes: 2*(SPS1F [AT5G20280]) or 4*(SPS1F [AT5G20280]) Closed in the default model.

4. S6P phosphorylase, EC 3.1.3.24
   Sucrose-6-phosphate + H2O, water => Orthophosphate + Sucrose  (cytosol)
   Genes: 2*(AT2G35840 or SPP2 [AT3G52340]) Closed in the default model.